# RNA degradation - Mycoplasmoides genitalium M2321
KEGG pathway mgc03018
Organism: Mycoplasmoides genitalium M2321 (Prokaryotes > Bacteria > Mycoplasmatota > Mycoplasmoides)
Derived from the reference map by orthology, which does not show that the pathway is active here.
Only part of this genome's gene assignments is listed here.
Class: Genetic Information Processing > Folding, sorting and degradation

[Genes]
  CM9_01265: 6-phosphofructokinase 1 [K00850; EC 2.7.1.11]
  eno (CM9_02440): enolase 1/2/3 [K01689; EC 4.2.1.11]
  CM9_01820: molecular chaperone DnaK [K04043]
  groEL (CM9_02355): chaperonin GroEL [K04077; EC 5.6.1.7]
  CM9_00580: ribonuclease R [K12573; EC 3.1.13.1]
  CM9_00710: ribonucrease Y [K18682; EC 3.1.-.-]
